One subsystem of 883158.3 (emmamglass/ProbioticsAndWomensHealth), a genome-scale metabolic model of Prevotella micans F0438: 12 reactions and 16 genes.
The model file names no subsystems; reactions are grouped by the subsystem or pathway that their identifiers have in BiGG, VMH, KEGG or MetaCyc, so a group may be only a fragment of its pathway.
The model names genes by KEGG entries, such as pfus:ADJ77_07105. These are probably homologs, not this organism's own genes.

- GTP + D-Mannose1-phosphate → PPi + GDP-mannose in the cytosol. Mannose-1-Phosphate Guanylyltransferase (EC 2.7.7.13), encoded by pfus:ADJ77_07105 or pet:PEIBARAKI_6548 or pfus:ADJ77_08320 or ful:C4N20_04100.
- GDP-mannose → GDP-4-dehydro-D-rhamnose + H2O in the cytosol. GDP-D-mannose 4,6-dehydratase (EC 4.2.1.47), encoded by hty:BN2458_PEG0800 or peo:AS203_04555.
- NADPH + H+ + GDP-4-dehydro-D-rhamnose ⇌ GDP-L-fucose + NADP in the cytosol. GDP-L-fucose synthase (EC 1.1.1.271), encoded by pdt:Prede_2124.
- D-Allose 6-phosphate ⇌ Allulose 6-phosphate in the cytosol. D-Allose-6-Phosphate Aldose-Ketose-Isomerase (EC 5.3.1.-), encoded by pdn:HMPREF9137_1889.
- D-fructose-1-phosphate ⇌ D-Glyceraldehyde + Glycerone-phosphate in the cytosol. D-Fructose 1-phosphate D-glyceraldehyde-3-phosphate-lyase (EC 4.1.2.13), encoded by pmz:HMPREF0659_A5379.
- L-Fucose + ATP ⇌ L-Fucose 1-phosphate + ADP + H+ in the cytosol. ATP:6-deoxy-L-galactose 1-phosphotransferase (EC 2.7.1.52), encoded by sus:Acid_0569.
- Levan + H2O ⇌ D-Fructose in the cytosol. beta-D-Fructan fructohydrolase (EC 3.2.1.80), encoded by pfus:ADJ77_05765.
- D-Fructose + ATP ⇌ ADP + H+ + 6-O-phosphonato-beta-D-fructofuranose in the cytosol. ATP:D-fructose 6-phosphotransferase (EC 2.7.1.1, 2.7.1.4), encoded by pdn:HMPREF9137_0674.
- D-mannose-6-phosphate ⇌ 6-O-phosphonato-beta-D-fructofuranose in the cytosol. D-mannose-6-phosphate aldose-ketose-isomerase (EC 5.3.1.8), encoded by pdn:HMPREF9137_2232.
- PPi + 6-O-phosphonato-beta-D-fructofuranose ⇌ Phosphate + H+ + 1,6-di-O-phosphonato-beta-D-fructofuranose in the cytosol. Diphosphate:Beta-D-Fructose-6-Phosphate 1-Phosphotransferase (EC 2.7.1.90), encoded by pmz:HMPREF0659_A6875.
- NAD + L-Fucose ⇌ L-Fucono-1,5-lactone + NADH + H+ in the cytosol. L-fucose:NAD+ 1-oxidoreductase (EC 1.1.1.122), encoded by sof:NCTC11214_00914.
- D-Mannose1-phosphate ⇌ D-mannose-6-phosphate in the cytosol. D-Mannose 6-phosphate 1,6-phosphomutase (EC 5.4.2.8), encoded by pje:CRM71_05285.

Subsystem: Fructose and mannose metabolism